AGORA2 Bacillus cereus Rock3 29: Selenoamino acid metabolism
Organism: Bacillus cereus Rock3 29
4 reactions and 20 genes.

reaction | equation | compartment | EC | gene rule | PMID
Cystathionine Gamma-Lyase | H2O + selenomethionine <=> 2-Oxobutanoate + Methaneselenol + Ammonium | cytosol | 4.4.1.1 | 526984.3.4836.peg | -
Se-Adenosylselenohomocysteine Hydrolase | H2O + Se-Adenosylselenohomocysteine => Adenosine + Selenohomocysteine | cytosol | 3.3.1.1 | BCERE0020_RS19200 or WP_000844920.1 or BCERE0020_RS13625 or WP_000798728.1 or WP_000816780.1 or BCERE0020_RS07290 or WP_000709520.1 or BCERE0020_RS13620 or WP_001007270.1 or WP_000609833.1 or BCERE0020_RS01785 or WP_001001101.1 or WP_000806314.1 or BCERE0020_RS23795 | -
Selanocystathionine Beta-Synthase | Selenohomocysteine + L-serine => H2O + Selenocystathionine | cytosol | 4.2.1.22 | BCERE0020_RS20630 | -
selenocysteine synthase | Selenophosphate + L-Seryl-tRNA(Sec) => H+ + phosphate + L-Selenocysteinyl-tRNA(Sec) | cytosol | 2.9.1.1 | BCERE0020_RS23875 or WP_000975463.1 or BCERE0020_RS16895 or WP_000976872.1 | -